seed.pwy46 in an organism or community that the file does not name
Subsystem of Bacillota_E_sp_3 (MetabioinfomicsLab/Sanguineti_2025_code), a genome-scale metabolic model of an organism or community that the file does not name. It holds 7 reactions and 6 genes.

- Pyruvate + L-Aspartate4-semialdehyde → H2O + H+ + (2S,4S)-4-Hydroxy-2,3,4,5-tetrahydrodipicolinate in the cytosol. L-Aspartate-4-semialdehyde hydro-lyase (adding pyruvate and cyclizing) (EC 4.2.1.52, 4.3.3.7), encoded by mca_mca_bin_173119_contig_29864_692_3.
- H+ + NADH + (2S,4S)-4-Hydroxy-2,3,4,5-tetrahydrodipicolinate → H2O + NAD + tetrahydrodipicolinate in the cytosol. 2,3,4,5-Tetrahydrodipicolinate:NAD+ oxidoreductase (EC 1.3.1.26, 1.17.1.8), encoded by mca_mca_bin_173119_contig_145335_244_1260.
- H+ + NADPH + (2S,4S)-4-Hydroxy-2,3,4,5-tetrahydrodipicolinate → H2O + NADP + tetrahydrodipicolinate in the cytosol. 2,3,4,5-Tetrahydrodipicolinate:NADP+ oxidoreductase (EC 1.3.1.26, 1.17.1.8), encoded by mca_mca_bin_173119_contig_145335_244_1260.
- H2O + N-acetyl-LL-2,6-diaminopimelate → Acetate + LL-2,6-Diaminopimelate in the cytosol. N6-Acetyl-LL-2,6-diaminoheptanedioate amidohydrolase (EC 3.5.1.47, 3.1.1.62), encoded by mca_mca_bin_173119_contig_128755_331_1500.
- LL-2,6-Diaminopimelate ⇌ meso-2,6-Diaminopimelate in the cytosol. LL-2,6-Diaminoheptanedioate 2-epimerase (EC 5.1.1.7), encoded by mca_mca_bin_173119_contig_79290_6220_5378.
- H2O + NADP + meso-2,6-Diaminopimelate ⇌ H+ + NADPH + NH3 + L-2-Amino-6-oxopimelate in the cytosol. meso-2,6-diaminoheptanedioate:NADP+ oxidoreductase (deaminating) (EC 1.4.1.16), encoded by mca_mca_bin_173119_contig_29305_3568_2681.
- 2-Oxoglutarate + LL-2,6-Diaminopimelate → H2O + H+ + L-Glutamate + tetrahydrodipicolinate in the cytosol. LL-2,6-diaminoheptanedioate:2-oxoglutarate aminotransferase (EC 2.6.1.83), encoded by mca_mca_bin_173119_contig_78321_2739_1564.